One subsystem of 2_gapfilling_blastp (AuReMe/MeneVal), a genome-scale metabolic model of an organism or community that the file does not name: 4 reactions and 2 genes.

1. Formyltetrahydrofolate deformylase
   an N10-formyltetrahydrofolate + H2O → a tetrahydrofolate + formate + H+  (cytosol)
   Genes: c1696

2. formaldehyde thf binding
   formaldehyde + a tetrahydrofolate → H2O + a 5,10-methylenetetrahydrofolate  (cytosol)

3. 5,10-methylenetetrahydrofolate:NADP+ oxidoreductase
   a 5,10-methylenetetrahydrofolate + NADP+ ⇌ a 5,10-methenyltetrahydrofolate + NADPH  (cytosol)
   Genes: c0645

4. 5,10-Methenyltetrahydrofolate 5-hydrolase(decyclizing)
   a 5,10-methenyltetrahydrofolate + H2O ⇌ an N10-formyltetrahydrofolate + H+  (cytosol)
   Genes: c0645

Genes: c1696, c0645

Subsystem: formaldehyde oxidation VII (THF pathway)